Triacylglycerol Metabolism TG(14:0/14:0/27:0) (SMP0006994, PW007852)

Organism: Saccharomyces cerevisiae
Category: Metabolite Pathway / Metabolic

Description:
A triglyceride (TG, triacylglycerol, TAG, or triacylglyceride) is an ester derived from glycerol and three fatty acids. The biosynthesis of triacylglycerol is localized to the endoplasmic reticulum membrane and starts with glycerol 3-phosphate reacting with acyl-CoA through a glycerol-3-phosphate O-acyltransferase resulting in the release of lysophosphatidic acid (LPA). This, in turn, reacts with an acyl-CoA through a lipase complex resulting in the release of CoA and phosphatidic acid. Phosphatidic acid reacts with water through a phosphatidic acid phosphohydrolase 1 resulting in the release of a phosphate and a diacylglycerol. This reaction can be reversed through a CTP-dependent diacylglycerol kinase. The diacylglycerol reacts in the endoplasmic reticulum with an acyl-CoA through a diacylglycerol O-acyltransferase resulting in the release of coenzyme A and a triacylglycerol. Triacylglycerol metabolism begins with a reaction with water through lipase resulting in the release of a fatty acid, hydrogen ion, and a diacylglycerol. Diacylglycerol then reacts with a lipase 3 resulting in the release of a fatty acid and a monoacylglycerol. Monoacylglycerol reacts with monoglyceride lipase resulting in the release of a fatty acid in glycerol.

Reactions:
1. long-chain fatty acyl-CoA + Glycerol 3-phosphate => Coenzyme A + LPA(14:0/0:0); catalyst: Glycerol-3-phosphate O-acyltransferase (GPT2, SCT1); EC 2.3.1.15,2.3.1.42
2. long-chain fatty acyl-CoA + LPA(14:0/0:0) => Coenzyme A + PA(14:0/14:0); catalyst: oleoyl-CoA: lysophosphatidate acyltransferase (LOA1, ALE1, TGL4, SLC1, TGL5); EC 2.3.1.23,2.3.1.51
3. PA(14:0/14:0) + Water => DG(14:0/14:0/0:0) + Phosphate; catalyst: Phosphatidic acid phosphohydrolase 1 (PAH1); EC 3.1.3.4
4. DG(14:0/14:0/0:0) + Water => MG(27:0/0:0/0:0) + Palmitic acid + Hydrogen Ion; catalyst: Lipase 3 (TGL3); EC 3.1.1.3
5. DG(14:0/14:0/0:0) + MG(27:0/0:0/0:0) => TG(14:0/14:0/27:0)
6. Water + TG(14:0/14:0/27:0) => DG(14:0/14:0/0:0) + Hydrogen Ion + Fatty Acid; catalyst: triacylglycerol lipase complex (TGL3, TGL4, TGL5, TGL1, TGL2); EC 3.1.1.13
7. DG(14:0/14:0/0:0) + long-chain fatty acyl-CoA => Coenzyme A + TG(14:0/14:0/27:0); catalyst: Diacylglycerol O-acyltransferase 1 (DGA1); EC 2.3.1.20,2.3.1.22
8. DG(14:0/14:0/0:0) + Cytidine triphosphate => PA(14:0/14:0) + CDP + Hydrogen Ion; catalyst: CTP-dependent diacylglycerol kinase 1 (DGK1); EC 2.7.1.174
9. MG(27:0/0:0/0:0) + Water => Glycerol + Palmitic acid + Hydrogen Ion; catalyst: Monoglyceride lipase (YJU3); EC 3.1.1.23
10. long-chain fatty acyl-CoA + Glycerol 3-phosphate => Coenzyme A + LPA(14:0/0:0); catalyst: glycerol-3-phosphate O-acyltransferase / dihydroxyacetone phosphate acyltransferase (GPT2); EC 2.3.1.15,2.3.1.42

Proteins:
Lipase 3 (TGL3, P40308); Lipase 2 (TGL2, P54857); Lipase 5 (TGL5, Q12043); Lipase 4 (TGL4, P36165); Diacylglycerol O-acyltransferase 1 (DGA1, Q08650); Sterol esterase TGL1 (TGL1, P34163); Monoglyceride lipase (YJU3, P28321); Glycerol-3-phosphate O-acyltransferase 2 (GPT2, P36148); Glycerol-3-phosphate O-acyltransferase 1 (SCT1, P32784); acyl-CoA:lyso-phospholipid acyltransferase (ALE1, Q08548); Probable 1-acyl-sn-glycerol-3-phosphate acyltransferase (SLC1, P33333); Lysophosphatidic acid:oleoyl-CoA acyltransferase 1 (LOA1, Q06508); glycerol-3-phosphate O-acyltransferase / dihydroxyacetone phosphate acyltransferase (GPT2, P36148); CTP-dependent diacylglycerol kinase 1 (DGK1, Q12382); Phosphatidic acid phosphohydrolase 1 (PAH1, P32567)

Metabolites:
CDP; Coenzyme A; Cytidine triphosphate; DG(14:0/14:0/0:0); Fatty Acid; Glycerol; Glycerol 3-phosphate; Hydrogen Ion; LPA(14:0/0:0); MG(27:0/0:0/0:0); PA(14:0/14:0); Palmitic acid; Phosphate; TG(14:0/14:0/27:0); Water; long-chain fatty acyl-CoA

References:
PMID 10515935, PMID 16916618, PMID 16267052, PMID 22345606, PMID 11544256, PMID 8196765, PMID 24374639, PMID 7608137, PMID 1332308, PMID 9169874, PMID 8972579, PMID 8203164, PMID 8408076, PMID 9169867